Generic genome-scale metabolic model of Homo sapiens (WalhoutLab/eFPA): Arachidonic acid metabolism
Organism: Homo sapiens
137 reactions and 108 genes.

1. HMR_0931, EC 1.14.14.1
   arachidonate + H+ + NADPH + O2 → 7-HETE + H2O + NADP+  (cytosol)
   Genes: CYP3A43 or CYP2D6 or CYP3A5 or CYP2C18 or CYP2E1 or CYP2J2 or CYP19A1 or CYP1B1 or CYP2C9 or CYP2C8 or CYP1A1 or CYP1A2 or CYP4B1 or CYP2U1 or CYP3A4 or CYP3A7 or CYP2C19 or CYP2S1 or CYP4F11 or CYP4Z1 or CYP4F12 or CYP4X1 or CYP4F8 or CYP2B6 or CYP2F1 or CYP2A13 or CYP2A7 or CYP2A6 or CYP3A7-CYP3A51P

2. HMR_0932, EC 1.14.14.1
   arachidonate + H+ + NADPH + O2 → 8-HETE + H2O + NADP+  (cytosol)
   Genes: CYP3A43 or CYP2D6 or CYP3A5 or CYP2C18 or CYP2E1 or CYP2J2 or CYP19A1 or CYP1B1 or CYP2C9 or CYP2C8 or CYP1A1 or CYP1A2 or CYP4B1 or CYP2U1 or CYP3A4 or CYP3A7 or CYP2C19 or CYP2S1 or CYP4F11 or CYP4Z1 or CYP4F12 or CYP4X1 or CYP4F8 or CYP2B6 or CYP2F1 or CYP2A13 or CYP2A7 or CYP2A6 or CYP3A7-CYP3A51P

3. HMR_0933, EC 1.14.14.1
   arachidonate + H+ + NADPH + O2 → 9-HETE + H2O + NADP+  (cytosol)
   Genes: CYP3A43 or CYP2D6 or CYP3A5 or CYP2C18 or CYP2E1 or CYP2J2 or CYP19A1 or CYP1B1 or CYP2C9 or CYP2C8 or CYP1A1 or CYP1A2 or CYP4B1 or CYP2U1 or CYP3A4 or CYP3A7 or CYP2C19 or CYP2S1 or CYP4F11 or CYP4Z1 or CYP4F12 or CYP4X1 or CYP4F8 or CYP2B6 or CYP2F1 or CYP2A13 or CYP2A7 or CYP2A6 or CYP3A7-CYP3A51P

4. HMR_0934, EC 1.14.14.1
   arachidonate + H+ + NADPH + O2 → 10-HETE + H2O + NADP+  (cytosol)
   Genes: CYP3A43 or CYP2D6 or CYP3A5 or CYP2C18 or CYP2E1 or CYP2J2 or CYP19A1 or CYP1B1 or CYP2C9 or CYP2C8 or CYP1A1 or CYP1A2 or CYP4B1 or CYP2U1 or CYP3A4 or CYP3A7 or CYP2C19 or CYP2S1 or CYP4F11 or CYP4Z1 or CYP4F12 or CYP4X1 or CYP4F8 or CYP2B6 or CYP2F1 or CYP2A13 or CYP2A7 or CYP2A6 or CYP3A7-CYP3A51P

5. HMR_0935, EC 1.14.14.1
   arachidonate + H+ + NADPH + O2 → 11-HETE + H2O + NADP+  (cytosol)
   Genes: CYP3A43 or CYP2D6 or CYP3A5 or CYP2C18 or CYP2E1 or CYP2J2 or CYP19A1 or CYP1B1 or CYP2C9 or CYP2C8 or CYP1A1 or CYP1A2 or CYP4B1 or CYP2U1 or CYP3A4 or CYP3A7 or CYP2C19 or CYP2S1 or CYP4F11 or CYP4Z1 or CYP4F12 or CYP4X1 or CYP4F8 or CYP2B6 or CYP2F1 or CYP2A13 or CYP2A7 or CYP2A6 or CYP3A7-CYP3A51P

6. HMR_0936, EC 1.14.14.1
   arachidonate + H+ + NADPH + O2 → 13-HETE + H2O + NADP+  (cytosol)
   Genes: CYP3A43 or CYP2D6 or CYP3A5 or CYP2C18 or CYP2E1 or CYP2J2 or CYP19A1 or CYP1B1 or CYP2C9 or CYP2C8 or CYP1A1 or CYP1A2 or CYP4B1 or CYP2U1 or CYP3A4 or CYP3A7 or CYP2C19 or CYP2S1 or CYP4F11 or CYP4Z1 or CYP4F12 or CYP4X1 or CYP4F8 or CYP2B6 or CYP2F1 or CYP2A13 or CYP2A7 or CYP2A6 or CYP3A7-CYP3A51P

7. HMR_0937, EC 1.14.14.1
   arachidonate + H+ + NADPH + O2 → 16(R)-HETE + H2O + NADP+  (cytosol)
   Genes: CYP3A43 or CYP2D6 or CYP3A5 or CYP2C18 or CYP2E1 or CYP2J2 or CYP19A1 or CYP1B1 or CYP2C9 or CYP2C8 or CYP1A1 or CYP1A2 or CYP4B1 or CYP2U1 or CYP3A4 or CYP3A7 or CYP2C19 or CYP2S1 or CYP4F11 or CYP4Z1 or CYP4F12 or CYP4X1 or CYP4F8 or CYP2B6 or CYP2F1 or CYP2A13 or CYP2A7 or CYP2A6

8. HMR_0938, EC 1.14.14.1
   arachidonate + H+ + NADPH + O2 → 17-HETE + H2O + NADP+  (cytosol)
   Genes: CYP3A43 or CYP2D6 or CYP3A5 or CYP2C18 or CYP2E1 or CYP2J2 or CYP19A1 or CYP1B1 or CYP2C9 or CYP2C8 or CYP1A1 or CYP1A2 or CYP4B1 or CYP2U1 or CYP3A4 or CYP3A7 or CYP2C19 or CYP2S1 or CYP4F11 or CYP4Z1 or CYP4F12 or CYP4X1 or CYP4F8 or CYP2B6 or CYP2F1 or CYP2A13 or CYP2A7 or CYP2A6 or CYP3A7-CYP3A51P

9. HMR_0939, EC 1.14.14.1
   arachidonate + H+ + NADPH + O2 → 18-HETE + H2O + NADP+  (cytosol)
   Genes: CYP3A43 or CYP2D6 or CYP3A5 or CYP2C18 or CYP2E1 or CYP2J2 or CYP19A1 or CYP1B1 or CYP2C9 or CYP2C8 or CYP1A1 or CYP1A2 or CYP4B1 or CYP2U1 or CYP3A4 or CYP3A7 or CYP2C19 or CYP2S1 or CYP4F11 or CYP4Z1 or CYP4F12 or CYP4X1 or CYP4F8 or CYP2B6 or CYP2F1 or CYP2A13 or CYP2A7 or CYP2A6 or CYP3A7-CYP3A51P

10. HMR_0940, EC 1.14.14.1
   arachidonate + H+ + NADPH + O2 → 19(S)-HETE + H2O + NADP+  (cytosol)
   Genes: CYP3A43 or CYP2D6 or CYP3A5 or CYP2C18 or CYP2E1 or CYP2J2 or CYP19A1 or CYP1B1 or CYP2C9 or CYP2C8 or CYP1A1 or CYP1A2 or CYP4B1 or CYP2U1 or CYP3A4 or CYP3A7 or CYP2C19 or CYP2S1 or CYP4F11 or CYP4Z1 or CYP4F12 or CYP4X1 or CYP4F8 or CYP2B6 or CYP2F1 or CYP2A13 or CYP2A7 or CYP2A6

11. HMR_0941, EC 1.14.15.3
   arachidonate + H+ + NADPH + O2 → 20-hydroxy-arachidonate + H2O + NADP+  (cytosol)
   Genes: CYP4A22 or CYP4A11

12. Unspecific Monooxygenase (HMR_0942), EC 1.14.14.1
   arachidonate + H+ + NADPH + O2 → 5,6-EET + H2O + NADP+  (cytosol)
   Genes: CYP3A43 or CYP2D6 or CYP3A5 or CYP2C18 or CYP2E1 or CYP2J2 or CYP19A1 or CYP1B1 or CYP2C9 or CYP2C8 or CYP1A1 or CYP1A2 or CYP4B1 or CYP2U1 or CYP3A4 or CYP3A7 or CYP2C19 or CYP2S1 or CYP4F11 or CYP4Z1 or CYP4F12 or CYP4X1 or CYP4F8 or CYP2B6 or CYP2F1 or CYP2A13 or CYP2A7 or CYP2A6

13. HMR_0945, EC 3.3.2.9, 3.3.2.10
   5,6-EET + H2O → 5,6-DHET  (cytosol)
   Genes: EPHX2 or EPHX1

14. HMR_0943, EC 1.14.14.1
   arachidonate + FADH2 + O2 → 5,6-EET + FAD + H2O  (cytosol)
   Genes: CYP3A43 or CYP2D6 or CYP3A5 or CYP2C18 or CYP2E1 or CYP2J2 or CYP19A1 or CYP1B1 or CYP2C9 or CYP2C8 or CYP1A1 or CYP1A2 or CYP4B1 or CYP2U1 or CYP3A4 or CYP3A7 or CYP2C19 or CYP2S1 or CYP4F11 or CYP4Z1 or CYP4F12 or CYP4X1 or CYP4F8 or CYP2B6 or CYP2F1 or CYP2A13 or CYP2A7 or CYP2A6 or CYP3A7-CYP3A51P
   Evidence: PMID 8651708

15. HMR_0944, EC 1.14.14.1
   arachidonate + FADH2 + O2 → 5,6-EET + FAD + H2O  (endoplasmic reticulum)
   Genes: CYP3A43 or CYP2D6 or CYP3A5 or CYP2C18 or CYP2E1 or CYP2J2 or CYP19A1 or CYP1B1 or CYP2C9 or CYP2C8 or CYP1A1 or CYP1A2 or CYP4B1 or CYP2U1 or CYP3A4 or CYP3A7 or CYP2C19 or CYP2S1 or CYP4F11 or CYP4Z1 or CYP4F12 or CYP4X1 or CYP4F8 or CYP2B6 or CYP2F1 or CYP2A13 or CYP2A7 or CYP2A6 or CYP3A7-CYP3A51P
   Evidence: PMID 8651708

16. Unspecific Monooxygenase (HMR_0946), EC 1.14.14.1
   arachidonate + H+ + NADPH + O2 → 8,9-EET + H2O + NADP+  (cytosol)
   Genes: CYP3A43 or CYP2D6 or CYP3A5 or CYP2C18 or CYP2E1 or CYP2J2 or CYP19A1 or CYP1B1 or CYP2C9 or CYP2C8 or CYP1A1 or CYP1A2 or CYP4B1 or CYP2U1 or CYP3A4 or CYP3A7 or CYP2C19 or CYP2S1 or CYP4F11 or CYP4Z1 or CYP4F12 or CYP4X1 or CYP4F8 or CYP2B6 or CYP2F1 or CYP2A13 or CYP2A7 or CYP2A6

17. HMR_0949, EC 3.3.2.9, 3.3.2.10
   8,9-EET + H2O → 8,9-DHET  (cytosol)
   Genes: EPHX2 or EPHX1

18. HMR_0947, EC 1.14.14.1
   arachidonate + FADH2 + O2 → 8,9-EET + FAD + H2O  (cytosol)
   Genes: CYP3A43 or CYP2D6 or CYP3A5 or CYP2C18 or CYP2E1 or CYP2J2 or CYP19A1 or CYP1B1 or CYP2C9 or CYP2C8 or CYP1A1 or CYP1A2 or CYP4B1 or CYP2U1 or CYP3A4 or CYP3A7 or CYP2C19 or CYP2S1 or CYP4F11 or CYP4Z1 or CYP4F12 or CYP4X1 or CYP4F8 or CYP2B6 or CYP2F1 or CYP2A13 or CYP2A7 or CYP2A6 or CYP3A7-CYP3A51P
   Evidence: PMID 8651708

19. HMR_0948, EC 1.14.14.1
   arachidonate + FADH2 + O2 → 8,9-EET + FAD + H2O  (endoplasmic reticulum)
   Genes: CYP3A43 or CYP2D6 or CYP3A5 or CYP2C18 or CYP2E1 or CYP2J2 or CYP19A1 or CYP1B1 or CYP2C9 or CYP2C8 or CYP1A1 or CYP1A2 or CYP4B1 or CYP2U1 or CYP3A4 or CYP3A7 or CYP2C19 or CYP2S1 or CYP4F11 or CYP4Z1 or CYP4F12 or CYP4X1 or CYP4F8 or CYP2B6 or CYP2F1 or CYP2A13 or CYP2A7 or CYP2A6 or CYP3A7-CYP3A51P
   Evidence: PMID 8651708

20. HMR 0950 (HMR_0950), EC 1.14.14.1
   arachidonate + H+ + NADPH + O2 → 11,12-EET + H2O + NADP+  (cytosol)
   Genes: CYP3A43 or CYP2D6 or CYP3A5 or CYP2C18 or CYP2E1 or CYP2J2 or CYP19A1 or CYP1B1 or CYP2C9 or CYP2C8 or CYP1A1 or CYP1A2 or CYP4B1 or CYP2U1 or CYP3A4 or CYP3A7 or CYP2C19 or CYP2S1 or CYP4F11 or CYP4Z1 or CYP4F12 or CYP4X1 or CYP4F8 or CYP2B6 or CYP2F1 or CYP2A13 or CYP2A7 or CYP2A6

21. HMR_0953, EC 3.3.2.9, 3.3.2.10
   11,12-EET + H2O → 11,12-DHET  (cytosol)
   Genes: EPHX2 or EPHX1

22. HMR_1065, EC 1.1.1.35, 1.3.3.6, 2.3.1.154, 2.3.1.16, 3.1.2.2, 4.2.1.17, 5.1.99.4, 6.2.1.-
   11,12-EET + ATP + CoA + 2 H2O + NAD+ + O2 → 9,10-epoxy-(6Z,12Z)-octadecadienoic acid + acetyl-CoA + AMP + H2O2 + NADH + PPi  (cytosol)
   Genes: ACAA1 or HSD17B10 or HADHA or ACOX3 or ACOT7 or ACOT8 or ACOT2 or ECHS1 or SLC27A1 or HSD17B4 or BAAT or HADHB or HADH or SLC27A2 or SLC27A3 or AASDH or ACOX1 or ACSF2 or SLC27A4 or ACAA2 or ACSF3 or ACOT4 or ACOT1 or AMACR

23. HMR_1066, EC 1.1.1.35, 1.3.3.6, 2.3.1.154, 2.3.1.16, 3.1.2.2, 4.2.1.17, 5.1.99.4, 6.2.1.-
   9,10-epoxy-(6Z,12Z)-octadecadienoic acid + ATP + CoA + 2 H2O + NAD+ + O2 → 7,8-epoxy-(4Z,10Z)-hexadecadienoic acid + acetyl-CoA + AMP + 2 H+ + H2O2 + NADH + PPi  (cytosol)
   Genes: ACAA1 or HSD17B10 or HADHA or ACOX3 or ACOT7 or ACOT8 or ACOT2 or ECHS1 or SLC27A1 or HSD17B4 or BAAT or HADHB or HADH or SLC27A2 or SLC27A3 or AASDH or ACOX1 or ACSF2 or SLC27A4 or ACAA2 or ACSF3 or ACOT4 or ACOT1 or AMACR

24. HMR_1067, EC 1.1.1.35, 1.3.3.6, 2.3.1.154, 2.3.1.16, 3.1.2.2, 4.2.1.17, 5.1.99.4, 6.2.1.-
   7,8-epoxy-(4Z,10Z)-hexadecadienoic acid + ATP + CoA + 2 H2O + NAD+ + O2 → 5,6-epoxy-(8Z)-tetradecenoic acid + acetyl-CoA + AMP + H2O2 + NADH + PPi  (cytosol)
   Genes: ACAA1 or HSD17B10 or HADHA or ACOX3 or ACOT7 or ACOT8 or ACOT2 or ECHS1 or SLC27A1 or HSD17B4 or BAAT or HADHB or HADH or SLC27A2 or SLC27A3 or AASDH or ACOX1 or ACSF2 or SLC27A4 or ACAA2 or ACSF3 or ACOT4 or ACOT1 or AMACR

25. HMR_0951, EC 1.14.14.1
   arachidonate + FADH2 + O2 → 11,12-EET + FAD + H2O  (cytosol)
   Genes: CYP3A43 or CYP2D6 or CYP3A5 or CYP2C18 or CYP2E1 or CYP2J2 or CYP19A1 or CYP1B1 or CYP2C9 or CYP2C8 or CYP1A1 or CYP1A2 or CYP4B1 or CYP2U1 or CYP3A4 or CYP3A7 or CYP2C19 or CYP2S1 or CYP4F11 or CYP4Z1 or CYP4F12 or CYP4X1 or CYP4F8 or CYP2B6 or CYP2F1 or CYP2A13 or CYP2A7 or CYP2A6 or CYP3A7-CYP3A51P
   Evidence: PMID 8651708

26. HMR 0954 (HMR_0954), EC 1.14.14.1
   arachidonate + H+ + NADPH + O2 → 14,15-EET + H2O + NADP+  (cytosol)
   Genes: CYP3A43 or CYP2D6 or CYP3A5 or CYP2C18 or CYP2E1 or CYP2J2 or CYP19A1 or CYP1B1 or CYP2C9 or CYP2C8 or CYP1A1 or CYP1A2 or CYP4B1 or CYP2U1 or CYP3A4 or CYP3A7 or CYP2C19 or CYP2S1 or CYP4F11 or CYP4Z1 or CYP4F12 or CYP4X1 or CYP4F8 or CYP2B6 or CYP2F1 or CYP2A13 or CYP2A7 or CYP2A6

27. HMR_0957, EC 3.3.2.9, 3.3.2.10
   14,15-EET + H2O → 14,15-DHET  (cytosol)
   Genes: EPHX2 or EPHX1

28. HMR_1068, EC 1.1.1.35, 1.3.3.6, 2.3.1.154, 2.3.1.16, 3.1.2.2, 4.2.1.17, 5.1.99.4, 6.2.1.-
   14,15-EET + ATP + CoA + 2 H2O + NAD+ + O2 → 12,13-epoxy-(6Z,9Z)-octadecadienoic acid + acetyl-CoA + AMP + H2O2 + NADH + PPi  (cytosol)
   Genes: ACAA1 or HSD17B10 or HADHA or ACOX3 or ACOT7 or ACOT8 or ACOT2 or ECHS1 or SLC27A1 or HSD17B4 or BAAT or HADHB or HADH or SLC27A2 or SLC27A3 or AASDH or ACOX1 or ACSF2 or SLC27A4 or ACAA2 or ACSF3 or ACOT4 or ACOT1 or AMACR

29. HMR_1069, EC 1.1.1.35, 1.3.3.6, 2.3.1.154, 2.3.1.16, 3.1.2.2, 4.2.1.17, 5.1.99.4, 6.2.1.-
   12,13-epoxy-(6Z,9Z)-octadecadienoic acid + ATP + CoA + 2 H2O + NAD+ + O2 → 10,11-epoxy-(4Z,7Z)-hexadecadienoic acid + acetyl-CoA + AMP + 2 H+ + H2O2 + NADH + PPi  (cytosol)
   Genes: ACAA1 or HSD17B10 or HADHA or ACOX3 or ACOT7 or ACOT8 or ACOT2 or ECHS1 or SLC27A1 or HSD17B4 or BAAT or HADHB or HADH or SLC27A2 or SLC27A3 or AASDH or ACOX1 or ACSF2 or SLC27A4 or ACAA2 or ACSF3 or ACOT4 or ACOT1 or AMACR

30. HMR_1070, EC 1.1.1.35, 1.3.3.6, 2.3.1.154, 2.3.1.16, 3.1.2.2, 4.2.1.17, 5.1.99.4, 6.2.1.-
   10,11-epoxy-(4Z,7Z)-hexadecadienoic acid + ATP + CoA + H+ + 2 H2O + NAD+ + O2 → 8,9-epoxy-(5Z)-tetradecenoic acid + acetyl-CoA + AMP + H2O2 + NADH + PPi  (cytosol)
   Genes: ACAA1 or HSD17B10 or HADHA or ACOX3 or ACOT7 or ACOT8 or ACOT2 or ECHS1 or SLC27A1 or HSD17B4 or BAAT or HADHB or HADH or SLC27A2 or SLC27A3 or AASDH or ACOX1 or ACSF2 or SLC27A4 or ACAA2 or ACSF3 or ACOT4 or ACOT1 or AMACR

31. HMR_0955, EC 1.14.14.1
   arachidonate + FADH2 + O2 → 14,15-EET + FAD + H2O  (cytosol)
   Genes: CYP3A43 or CYP2D6 or CYP3A5 or CYP2C18 or CYP2E1 or CYP2J2 or CYP19A1 or CYP1B1 or CYP2C9 or CYP2C8 or CYP1A1 or CYP1A2 or CYP4B1 or CYP2U1 or CYP3A4 or CYP3A7 or CYP2C19 or CYP2S1 or CYP4F11 or CYP4Z1 or CYP4F12 or CYP4X1 or CYP4F8 or CYP2B6 or CYP2F1 or CYP2A13 or CYP2A7 or CYP2A6 or CYP3A7-CYP3A51P
   Evidence: PMID 8651708

32. HMR_0956, EC 1.14.14.1
   arachidonate + FADH2 + O2 → 14,15-EET + FAD + H2O  (endoplasmic reticulum)
   Genes: CYP3A43 or CYP2D6 or CYP3A5 or CYP2C18 or CYP2E1 or CYP2J2 or CYP19A1 or CYP1B1 or CYP2C9 or CYP2C8 or CYP1A1 or CYP1A2 or CYP4B1 or CYP2U1 or CYP3A4 or CYP3A7 or CYP2C19 or CYP2S1 or CYP4F11 or CYP4Z1 or CYP4F12 or CYP4X1 or CYP4F8 or CYP2B6 or CYP2F1 or CYP2A13 or CYP2A7 or CYP2A6 or CYP3A7-CYP3A51P
   Evidence: PMID 8651708

33. HMR_0958, EC 1.13.11.34
   arachidonate + O2 → 5(S)-HPETE  (cytosol)
   Genes: ALOX5
   Evidence: PMID 3118366, 3164719, 3006030

34. HMR_0959, EC 1.13.11.34
   5(S)-HPETE → H2O + leukotriene A4  (cytosol)
   Genes: ALOX5
   Evidence: PMID 3164719, 3118366, 3006030

35. Glutathione Peroxidase (HMR_0960), EC 1.11.1.9
   5(S)-HPETE + 2 GSH → 5(S)-HETE + GSSG + H2O  (cytosol)
   Genes: GPX7 or PRDX6 or GPX8 or GPX4 or GPX2 or GPX6 or GPX3 or GPX5 or GPX1

36. HMR_0961, EC 1.13.11.31
   5(S)-HETE + 2 H+ + O2 → H2O + leukotriene B4  (cytosol)
   Genes: ALOX12
   Evidence: PMID 1326548, 7929234

37. Carbonyl Reductase (NADPH) (RE3470C), EC 1.1.1.184
   leukotriene B4 + NADP+ ⇌ 5-oxo-12-HETE + H+ + NADPH  (cytosol)
   Genes: CBR1 or CBR3
   Evidence: PMID 1326548, 7929234

38. HMR 0979 (HMR_0979)
   5-oxo-12-HETE ⇌ 5-oxo-6-trans-LTB4  (cytosol)
   Evidence: PMID 1326548, 7929234

39. Carbonyl Reductase (NADPH) (HMR_0980), EC 1.1.1.184
   5,12-DiHETE + NADP+ ⇌ 5-oxo-12-HETE + H+ + NADPH  (cytosol)
   Genes: DHRS4 or CBR1 or CBR3
   Evidence: PMID 7929234, 1326548

40. Leukotriene-B4 20-Monooxygenase (RE3514C), EC 1.14.13.30
   H+ + leukotriene B4 + NADPH + O2 → 5,12,20-TriHETE + H2O + NADP+  (cytosol)
   Evidence: PMID 10224163, 2377602, 9837935

41. HMR_0969, EC 1.14.13.30
   5(S)-HETE + H+ + NADPH + O2 → 20-hydroxy-5S-HETE + H2O + NADP+  (cytosol)
   Genes: CYP4F11 or CYP4F22 or CYP4F2 or CYP4F8 or CYP4F3
   Evidence: PMID 7929234, 1326548

42. HMR_0971, EC 1.13.11.34
   5(S)-HETE + 2 H+ + O2 → 5,15-DiHETE + H2O  (cytosol)
   Genes: ALOX5
   Evidence: PMID 1326548, 7929234

43. HMR_0973, EC 1.1.1.184
   5(S)-HETE + NADP+ ⇌ 5-oxo-ETE + H+ + NADPH  (cytosol)
   Genes: DHRS4 or CBR1 or CBR3
   Evidence: PMID 1326548, 7929234

44. HMR_0976, EC 1.13.11.31
   5-oxo-ETE + 2 H+ + O2 → 5-oxo-12-HETE + H2O  (cytosol)
   Genes: ALOX12
   Evidence: PMID 7929234, 1326548

45. Arachidonate 12-Lipoxygenase (RE3526C), EC 1.13.11.31
   2 5-oxo-ETE + O2 → 2 5-oxo-12-HETE  (cytosol)
   Genes: ALOX12
   Evidence: PMID 1326548, 7929234

46. HMR_0988, EC 1.11.1.9
   15(S)-HETE + GSSG + H2O ⇌ 15(S)-HPETE + 2 GSH  (cytosol)
   Genes: GPX7 or PRDX6 or GPX8 or GPX4 or GPX2 or GPX6 or GPX3 or GPX5 or GPX1

47. HMR_0991, EC 1.14.14.1
   15(S)-HPETE ⇌ 15H-11,12-EETA  (cytosol)
   Genes: CYP3A43 or CYP2D6 or CYP3A5 or CYP2C18 or CYP2E1 or CYP2J2 or CYP19A1 or CYP1B1 or CYP2C9 or CYP2C8 or CYP1A1 or CYP1A2 or CYP4B1 or CYP2U1 or CYP3A4 or CYP3A7 or CYP2C19 or CYP2S1 or CYP4F11 or CYP4Z1 or CYP4F12 or CYP4X1 or CYP4F8 or CYP2B6 or CYP2F1 or CYP2A13 or CYP2A7 or CYP2A6

48. HMR_0992, EC 1.14.14.1
   11,12,15-THETA ⇌ 15H-11,12-EETA + H2O  (cytosol)
   Genes: CYP3A43 or CYP2D6 or CYP3A5 or CYP2C18 or CYP2E1 or CYP2J2 or CYP19A1 or CYP1B1 or CYP2C9 or CYP2C8 or CYP1A1 or CYP1A2 or CYP4B1 or CYP2U1 or CYP3A4 or CYP3A7 or CYP2C19 or CYP2S1 or CYP4F11 or CYP4Z1 or CYP4F12 or CYP4X1 or CYP4F8 or CYP2B6 or CYP2F1 or CYP2A13 or CYP2A7 or CYP2A6

49. HMR_0993, EC 1.14.14.1
   11h-14,15-EETA ⇌ 15(S)-HPETE  (cytosol)
   Genes: CYP3A43 or CYP2D6 or CYP3A5 or CYP2C18 or CYP2E1 or CYP2J2 or CYP19A1 or CYP1B1 or CYP2C9 or CYP2C8 or CYP1A1 or CYP1A2 or CYP4B1 or CYP2U1 or CYP3A4 or CYP3A7 or CYP2C19 or CYP2S1 or CYP4F11 or CYP4Z1 or CYP4F12 or CYP4X1 or CYP4F8 or CYP2B6 or CYP2F1 or CYP2A13 or CYP2A7 or CYP2A6

50. HMR_1010, EC 1.13.11.31
   14,15-DiHETE ⇌ 15(S)-HPETE  (cytosol)
   Genes: ALOX12
   Evidence: PMID 10224163

51. HMR_1015, EC 1.13.11.34
   15(S)-HPETE + O2 → 5,6-epoxytetraene + H2O2  (cytosol)
   Genes: ALOX5
   Evidence: PMID 9870464, 11323741

52. HMR_1020, EC 3.3.2.9, 3.3.2.10
   5,6-epoxytetraene + H2O ⇌ lipoxin B4  (cytosol)
   Genes: EPHX2 or EPHX1
   Evidence: PMID 11323741, 9870464

53. HMR_1025, EC 3.3.2.9, 3.3.2.10
   5,6-epoxytetraene + H2O ⇌ lipoxin A4  (cytosol)
   Genes: EPHX2 or EPHX1
   Evidence: PMID 9870464, 11323741

54. Arachidonate 12-Lipoxygenase (HMR_1037), EC 1.13.11.31
   12(S)-HPETE + 2 GSH → 12(S)-HETE + GSSG + H2O  (cytosol)
   Genes: ALOX12

55. HMR_1040
   12(S)-HETE + NADP+ → 12-oxoETE + H+ + NADPH  (cytosol)

56. HMR_1071, EC 1.14.13.30
   12(S)-HETE + H+ + NADPH + O2 → 12,20-diHETE + H2O + NADP+  (cytosol)
   Genes: CYP4F11 or CYP4F22 or CYP4F2 or CYP4F8 or CYP4F3
   Evidence: PMID 3040745

57. HMR_1073, EC 1.13.11.31
   12(S)-HETE + 2 H+ + O2 → 11,12-dihydroxy-(5E,7E,9E,14Z)-eicosatetraenoate + H2O  (cytosol)
   Genes: ALOX12

58. HMR_1074, EC 1.3.1.-
   12(S)-HETE + H+ + NADH ⇌ 12-hetre + NAD+  (cytosol)
   Genes: PTGR1 or HSD17B12 or TECRL

59. HMR_1075, EC 1.13.11.34
   12(S)-HETE + 2 H+ + O2 → H2O + leukotriene B4  (cytosol)
   Genes: ALOX5
   Evidence: PMID 9837935, 2377602, 10224163

60. HMR_1050, EC 2.5.1.18
   GSH + hepoxilin A3 ⇌ hepoxilin A3-c  (cytosol)
   Genes: MGST1 or GSTO2 or GSTP1 or MGST2 or GSTT2 or GSTZ1 or GSTT2B or GSTM1 or GSTM5 or GSTM3 or MGST3 or PTGES or GSTO1 or HPGDS or GSTM4 or GSTA4 or GSTA3 or GSTA5 or GSTK1 or GSTM2 or GSTA1 or GSTA2
   Evidence: PMID 9755286

61. HMR_1063, EC 1.13.11.31
   8(S)-HPETE + 2 GSH → 8(S)-HETE + GSSG + H2O  (cytosol)
   Genes: ALOX12

62. Glutathione Peroxidase (HMR_0963), EC 1.11.1.9
   5(S)-HPETE + 2 GSH → 5(S)-HETE + GSSG + H2O  (mitochondria)
   Genes: GPX7 or PRDX6 or GPX8 or GPX4 or GPX2 or GPX6 or GPX3 or GPX5 or GPX1

63. HMR_0964, EC 1.13.11.31
   5(S)-HETE + 2 H+ + O2 → H2O + leukotriene B4  (mitochondria)
   Genes: ALOX12
   Evidence: PMID 1326548, 7929234

64. Carbonyl Reductase (NADPH) (RE3470M), EC 1.1.1.184
   leukotriene B4 + NADP+ ⇌ H+ + NADPH + 5-oxo-12-HETE  (mitochondria)
   Genes: DHRS4
   Evidence: PMID 1326548, 7929234

65. Carbonyl Reductase (NADPH) (RE3476M), EC 1.1.1.184
   5(S)-HETE + NADP+ ⇌ H+ + NADPH + 5-oxo-ETE  (mitochondria)
   Genes: DHRS4
   Evidence: PMID 1326548, 7929234

66. Arachidonate 12-Lipoxygenase (RE3526M), EC 1.13.11.31
   O2 + 2 5-oxo-ETE → 2 5-oxo-12-HETE  (mitochondria)
   Evidence: PMID 1326548, 7929234

67. HMR_0967, EC 1.13.11.31
   5(S)-HETE + 2 H+ + O2 → H2O + leukotriene B4  (endoplasmic reticulum)
   Genes: ALOX12
   Evidence: PMID 1326548, 7929234

68. Leukotriene-B4 20-Monooxygenase (RE3514R), EC 1.14.13.30
   H+ + leukotriene B4 + NADPH + O2 → H2O + NADP+ + 5,12,20-TriHETE  (endoplasmic reticulum)
   Genes: CYP4F22 or CYP4F2 or CYP4F3
   Evidence: PMID 10224163, 2377602, 9837935

69. Leukotriene-B4 20-Monooxygenase (HMR_0981), EC 1.14.13.30
   5,12-DiHETE + H+ + NADPH + O2 → 5,12,20-TriHETE + H2O + NADP+  (cytosol)
   Genes: CYP4F11 or CYP4F22 or CYP4F2 or CYP4F8 or CYP4F3
   Evidence: PMID 9837935, 2377602, 10224163

70. HMR_0983, EC 1.13.11.33
   arachidonate + O2 → 15(S)-HPETE  (cytosol)
   Genes: ALOX15 or ALOX15B

71. Arachidonate 15-Lipoxygenase (HMR_0985), EC 1.13.11.33
   arachidonate + O2 → 15(S)-HPETE  (nucleus)
   Genes: ALOX15 or ALOX15B

72. HMR_1011, EC 1.13.11.31
   14,15-DiHETE ⇌ 15(S)-HPETE  (nucleus)
   Genes: ALOX12
   Evidence: PMID 10224163

73. HMR_1016, EC 1.13.11.34
   15(S)-HPETE + O2 → 5,6-epoxytetraene + H2O2  (nucleus)
   Genes: ALOX5
   Evidence: PMID 9870464, 11323741

74. HMR_1021, EC 3.3.2.9, 3.3.2.10
   5,6-epoxytetraene + H2O ⇌ lipoxin B4  (nucleus)
   Genes: EPHX2 or EPHX1
   Evidence: PMID 11323741, 9870464

75. HMR_1026, EC 3.3.2.9, 3.3.2.10
   5,6-epoxytetraene + H2O ⇌ lipoxin A4  (nucleus)
   Genes: EPHX2 or EPHX1
   Evidence: PMID 9870464, 11323741

76. Arachidonate 15-Lipoxygenase (HMR_0986), EC 1.13.11.33
   arachidonate + O2 → 15(S)-HPETE  (endoplasmic reticulum)
   Genes: ALOX15 or ALOX15B

77. HMR_1017, EC 1.13.11.34
   15(S)-HPETE + O2 → 5,6-epoxytetraene + H2O2  (endoplasmic reticulum)
   Genes: ALOX5
   Evidence: PMID 9870464, 11323741

78. HMR_1022, EC 3.3.2.9, 3.3.2.10
   5,6-epoxytetraene + H2O ⇌ lipoxin B4  (endoplasmic reticulum)
   Genes: EPHX2 or EPHX1
   Evidence: PMID 11323741, 9870464

79. HMR_1027, EC 3.3.2.9, 3.3.2.10
   5,6-epoxytetraene + H2O ⇌ lipoxin A4  (endoplasmic reticulum)
   Genes: EPHX2 or EPHX1
   Evidence: PMID 9870464, 11323741

80. HMR_0989, EC 1.1.1.232
   15(S)-HETE + NADP+ → 15-oxoETE + H+ + NADPH  (cytosol)

81. HMR_0990, EC 1.1.1.232
   15(S)-HETE + NAD+ → 15-oxoETE + H+ + NADH  (cytosol)

82. HMR_0994, EC 1.14.14.1
   11,14,15-THETA ⇌ 11h-14,15-EETA + H2O  (cytosol)
   Genes: CYP3A43 or CYP2D6 or CYP3A5 or CYP2C18 or CYP2E1 or CYP2J2 or CYP19A1 or CYP1B1 or CYP2C9 or CYP2C8 or CYP1A1 or CYP1A2 or CYP4B1 or CYP2U1 or CYP3A4 or CYP3A7 or CYP2C19 or CYP2S1 or CYP4F11 or CYP4Z1 or CYP4F12 or CYP4X1 or CYP4F8 or CYP2B6 or CYP2F1 or CYP2A13 or CYP2A7 or CYP2A6

83. HMR_0995, EC 1.14.99.1
   arachidonate + H+ + NADPH + O2 → 15(R)-HETE + H2O + NADP+  (cytosol)
   Genes: PTGS2 or PTGS1

84. HMR_0998, EC 1.13.11.34
   15(R)-HETE + O2 → (5S,6S)-epoxy-(15R)-hydroxy-ETE + H2O  (cytosol)
   Genes: ALOX5
   Evidence: PMID 11323741, 9870464

85. HMR_1002, EC 3.3.2.9, 3.3.2.10
   (5S,6S)-epoxy-(15R)-hydroxy-ETE + H2O ⇌ 15-epi-lipoxin A4  (cytosol)
   Genes: EPHX2 or EPHX1
   Evidence: PMID 11323741, 9870464

86. HMR_1006, EC 3.3.2.9, 3.3.2.10
   (5S,6S)-epoxy-(15R)-hydroxy-ETE + H2O ⇌ 15-epi-lipoxin B4  (cytosol)
   Genes: EPHX2 or EPHX1
   Evidence: PMID 11323741, 9870464

87. HMR_0997, EC 1.14.99.1
   arachidonate + H+ + NADPH + O2 → 15(R)-HETE + H2O + NADP+  (endoplasmic reticulum)
   Genes: PTGS2 or PTGS1

88. HMR_1000, EC 1.13.11.34
   15(R)-HETE + O2 → (5S,6S)-epoxy-(15R)-hydroxy-ETE + H2O  (endoplasmic reticulum)
   Genes: ALOX5
   Evidence: PMID 11323741, 9870464

89. HMR_1004, EC 3.3.2.9, 3.3.2.10
   (5S,6S)-epoxy-(15R)-hydroxy-ETE + H2O ⇌ 15-epi-lipoxin A4  (endoplasmic reticulum)
   Genes: EPHX2 or EPHX1
   Evidence: PMID 11323741, 9870464

90. HMR_1008, EC 3.3.2.9, 3.3.2.10
   (5S,6S)-epoxy-(15R)-hydroxy-ETE + H2O ⇌ 15-epi-lipoxin B4  (endoplasmic reticulum)
   Genes: EPHX2 or EPHX1
   Evidence: PMID 11323741, 9870464

91. HMR_1013, EC 1.13.11.34
   14,15-DiHETE + 2 H+ + O2 → H2O + lipoxin B4  (cytosol)
   Genes: ALOX5
   Evidence: PMID 9870464, 11323741

92. HMR_1014, EC 1.13.11.34
   14,15-DiHETE + 2 H+ + O2 → H2O + lipoxin B4  (nucleus)
   Genes: ALOX5
   Evidence: PMID 9870464, 11323741

93. HMR_1029, EC 1.13.11.31
   arachidonate + O2 → 12(S)-HPETE  (cytosol)
   Genes: ALOX12

94. HMR_1041, EC 5.4.4.-
   12(S)-HPETE ⇌ hepoxilin B3  (cytosol)

95. HMR_1042
   H2O + hepoxilin B3 ⇌ trioxilin B3  (cytosol)

96. HMR_1043, EC 1.11.1.9
   12(S)-HPETE ⇌ hepoxilin A3  (cytosol)
   Genes: GPX7 or PRDX6 or GPX8 or GPX4 or GPX2 or GPX6 or GPX3 or GPX5 or GPX1
   Evidence: PMID 9837935, 3942774, 2377602, 10224163

97. HMR_1055, EC 3.3.2.9, 3.3.2.10
   H2O + hepoxilin A3 ⇌ trioxilin A3  (cytosol)
   Genes: EPHX2 or EPHX1
   Evidence: PMID 3942774

98. HMR_1059, EC 1.14.13.30
   H+ + hepoxilin A3 + NADPH + O2 → 20-OH-hepoxilin A3 + H2O + NADP+  (cytosol)
   Genes: CYP4F11 or CYP4F22 or CYP4F2 or CYP4F8 or CYP4F3
   Evidence: PMID 9837935, 2377602, 10224163

99. Arachidonate:Oxygen 12-Oxidoreductase (HMR_1030), EC 1.13.11.31
   arachidonate + O2 → 12(S)-HPETE  (extracellular)
   Genes: ALOX12

100. HMR_1045, EC 1.11.1.9
   12(S)-HPETE ⇌ hepoxilin A3  (extracellular)
   Genes: GPX7 or PRDX6 or GPX8 or GPX4 or GPX2 or GPX6 or GPX3 or GPX5 or GPX1
   Evidence: PMID 9837935, 3942774, 2377602, 10224163

101. Arachidonate:Oxygen 12-Oxidoreductase (HMR_1033), EC 1.13.11.31
   arachidonate + O2 → 12(S)-HPETE  (endoplasmic reticulum)
   Genes: ALOX12

102. Arachidonate 12-Lipoxygenase (HMR_1039), EC 1.13.11.31
   12(S)-HPETE + 2 GSH → 12(S)-HETE + GSSG + H2O  (endoplasmic reticulum)
   Genes: ALOX12

103. HMR_1072, EC 1.14.13.30
   12(S)-HETE + H+ + NADPH + O2 → 12,20-diHETE + H2O + NADP+  (endoplasmic reticulum)
   Genes: CYP4F11 or CYP4F22 or CYP4F2 or CYP4F8 or CYP4F3
   Evidence: PMID 3040745

104. Arachidonate 5-Lipoxygenase (HMR_1077), EC 1.13.11.34
   12(S)-HETE + 2 H+ + O2 → H2O + leukotriene B4  (endoplasmic reticulum)
   Genes: ALOX5
   Evidence: PMID 9837935, 2377602, 10224163

105. HMR_1049, EC 1.11.1.9
   12(S)-HPETE ⇌ hepoxilin A3  (endoplasmic reticulum)
   Genes: GPX7 or PRDX6 or GPX8 or GPX4 or GPX2 or GPX6 or GPX3 or GPX5 or GPX1
   Evidence: PMID 9837935, 3942774, 2377602, 10224163

106. HMR_1053, EC 2.5.1.18
   GSH + hepoxilin A3 ⇌ hepoxilin A3-c  (endoplasmic reticulum)
   Genes: MGST1 or GSTO2 or GSTP1 or MGST2 or GSTT2 or GSTZ1 or GSTT2B or GSTM1 or GSTM5 or GSTM3 or MGST3 or PTGES or GSTO1 or HPGDS or GSTM4 or GSTA4 or GSTA3 or GSTA5 or GSTK1 or GSTM2 or GSTA1 or GSTA2
   Evidence: PMID 9755286

107. HMR_1057, EC 3.3.2.9, 3.3.2.10
   H2O + hepoxilin A3 ⇌ trioxilin A3  (endoplasmic reticulum)
   Genes: EPHX2 or EPHX1
   Evidence: PMID 3942774

108. HMR_1061, EC 1.14.13.30
   H+ + hepoxilin A3 + NADPH + O2 → 20-OH-hepoxilin A3 + H2O + NADP+  (endoplasmic reticulum)
   Genes: CYP4F11 or CYP4F22 or CYP4F2 or CYP4F8 or CYP4F3
   Evidence: PMID 9837935, 2377602, 10224163

109. HMR_1062, EC 1.13.11.31
   arachidonate + O2 → 8(S)-HPETE  (cytosol)
   Genes: ALOX12

110. HMR_1064, EC 1.13.11.31
   arachidonate + O2 → (11R)-HPETE  (cytosol)
   Genes: ALOX12

111. HMR_1079, EC 3.5.1.99
   arachidonate + glycerol + 5 H+ → 2 H2O + noladin-ether  (cytosol)
   Genes: FAAH

112. HMR_3015, EC 3.1.2.2, 3.1.2.22
   arachidonyl-CoA + H2O → arachidonate + CoA + H+  (peroxisome)
   Genes: ACOT7 or ACOT2 or PPT1 or BAAT or ACOT4 or ACOT1 or ACOT6 or PPT2 or EGFL8
   Evidence: PMID 10092594, 6151837

113. Arachidonate 15-Lipoxygenase (HMR_0987), EC 1.13.11.33
   arachidonate + O2 → 15(S)-HPETE  (peroxisome)
   Genes: ALOX15 or ALOX15B

114. HMR_1018, EC 1.13.11.34
   15(S)-HPETE + O2 → 5,6-epoxytetraene + H2O2  (peroxisome)
   Genes: ALOX5
   Evidence: PMID 9870464, 11323741

115. HMR_1023, EC 3.3.2.9, 3.3.2.10
   5,6-epoxytetraene + H2O ⇌ lipoxin B4  (peroxisome)
   Genes: EPHX2 or EPHX1
   Evidence: PMID 11323741, 9870464

116. HMR_1028, EC 3.3.2.9, 3.3.2.10
   5,6-epoxytetraene + H2O ⇌ lipoxin A4  (peroxisome)
   Genes: EPHX2 or EPHX1
   Evidence: PMID 9870464, 11323741

117. HMR_0996, EC 1.14.99.1
   arachidonate + H+ + NADPH + O2 → 15(R)-HETE + H2O + NADP+  (peroxisome)
   Genes: PTGS2 or PTGS1

118. HMR_0999, EC 1.13.11.34
   15(R)-HETE + O2 → (5S,6S)-epoxy-(15R)-hydroxy-ETE + H2O  (peroxisome)
   Genes: ALOX5
   Evidence: PMID 11323741, 9870464

119. HMR_1003, EC 3.3.2.9, 3.3.2.10
   (5S,6S)-epoxy-(15R)-hydroxy-ETE + H2O ⇌ 15-epi-lipoxin A4  (peroxisome)
   Genes: EPHX2 or EPHX1
   Evidence: PMID 11323741, 9870464

120. HMR_1007, EC 3.3.2.9, 3.3.2.10
   (5S,6S)-epoxy-(15R)-hydroxy-ETE + H2O ⇌ 15-epi-lipoxin B4  (peroxisome)
   Genes: EPHX2 or EPHX1
   Evidence: PMID 11323741, 9870464

121. HMR_1034, EC 1.13.11.31
   arachidonate + O2 → 12(S)-HPETE  (peroxisome)
   Genes: ALOX12

122. HMR_1048, EC 1.11.1.9
   12(S)-HPETE ⇌ hepoxilin A3  (peroxisome)
   Genes: GPX7 or PRDX6 or GPX8 or GPX4 or GPX2 or GPX6 or GPX3 or GPX5 or GPX1
   Evidence: PMID 9837935, 3942774, 2377602, 10224163

123. HMR_1054, EC 2.5.1.18
   GSH + hepoxilin A3 ⇌ hepoxilin A3-c  (peroxisome)
   Genes: MGST1 or GSTO2 or GSTP1 or MGST2 or GSTT2 or GSTZ1 or GSTT2B or GSTM1 or GSTM5 or GSTM3 or MGST3 or PTGES or GSTO1 or HPGDS or GSTM4 or GSTA4 or GSTA3 or GSTA5 or GSTK1 or GSTM2 or GSTA1 or GSTA2
   Evidence: PMID 9755286

124. HMR_1058, EC 3.3.2.9, 3.3.2.10
   H2O + hepoxilin A3 ⇌ trioxilin A3  (peroxisome)
   Genes: EPHX2 or EPHX1
   Evidence: PMID 3942774

125. Arachidonate 5-Lipoxygenase (RE2048N), EC 1.13.11.34
   O2 + 15(R)-HETE → H2O + (5S,6S)-epoxy-(15R)-hydroxy-ETE  (nucleus)
   Genes: ALOX5
   Evidence: PMID 11323741, 9870464

126. Unspecific Monooxygenase (RE3287R), EC 1.14.14.1
   arachidonate + FADH2 + O2 → FAD + H2O + 11,12-EET  (endoplasmic reticulum)
   Genes: CYP3A43 or CYP2D6 or CYP3A5 or CYP2C18 or CYP2E1 or CYP2J2 or CYP19A1 or CYP1B1 or CYP2C9 or CYP2C8 or CYP1A1 or CYP1A2 or CYP4B1 or CYP3A4 or CYP3A7 or CYP2S1 or CYP4F11 or CYP4Z1 or CYP4F12 or CYP4X1 or CYP4F8 or CYP2B6 or CYP2F1 or CYP2A13 or CYP2A7 or CYP2A6
   Evidence: PMID 8651708

127. Leukotriene-B4 20-Monooxygenase (RE3474R), EC 1.14.13.30
   5(S)-HETE + H+ + NADPH + O2 → H2O + NADP+ + 20-hydroxy-5S-HETE  (endoplasmic reticulum)
   Genes: CYP4F22 or CYP4F2 or CYP4F3
   Evidence: PMID 1326548, 7929234

128. Arachidonate 5-Lipoxygenase (RE3475N), EC 1.13.11.34
   O2 + 2 5(S)-HETE → 2 5,15-DiHETE  (nucleus)
   Genes: ALOX5
   Evidence: PMID 1326548, 7929234

129. Carbonyl Reductase (NADPH) (RE3476X), EC 1.1.1.184
   NADP+ + 5(S)-HETE ⇌ H+ + NADPH + 5-oxo-ETE  (peroxisome)
   Genes: DHRS4
   Evidence: PMID 1326548, 7929234

130. Arachidonate 12-Lipoxygenase (RE3526X), EC 1.13.11.31
   O2 + 2 5-oxo-ETE → 2 5-oxo-12-HETE  (peroxisome)
   Evidence: PMID 1326548, 7929234

131. Carbonyl Reductase (NADPH) (RE3470X), EC 1.1.1.184
   leukotriene B4 + NADP+ ⇌ H+ + NADPH + 5-oxo-12-HETE  (peroxisome)
   Genes: DHRS4
   Evidence: PMID 1326548, 7929234

132. Arachidonate 5-Lipoxygenase (RE3513N), EC 1.13.11.34
   O2 + 2 12(S)-HETE → 2 leukotriene B4  (nucleus)
   Genes: ALOX5
   Evidence: PMID 10224163, 2377602, 9837935

133. Glutathione Peroxidase (RE3520M), EC 1.11.1.9
   12(S)-HPETE ⇌ hepoxilin A3  (mitochondria)
   Genes: GPX4 or GPX1
   Evidence: PMID 10224163, 2377602, 3942774, 9837935

134. Glutathione Transferase (RE3521M), EC 2.5.1.18
   GSH + hepoxilin A3 ⇌ hepoxilin A3-c  (mitochondria)
   Genes: MGST1 or GSTZ1 or GSTK1
   Evidence: PMID 9755286

135. Glutathione Peroxidase (RE3520N), EC 1.11.1.9
   12(S)-HPETE ⇌ hepoxilin A3  (nucleus)
   Genes: GPX4
   Evidence: PMID 10224163, 2377602, 3942774, 9837935

136. Arachidonate 12-Lipoxygenase (RE3525N), EC 1.13.11.31
   O2 + 2 5(S)-HETE → 2 leukotriene B4  (nucleus)
   Evidence: PMID 1326548, 7929234

137. Arachidonate 12-Lipoxygenase (RE3525X), EC 1.13.11.31
   O2 + 2 5(S)-HETE → 2 leukotriene B4  (peroxisome)
   Evidence: PMID 1326548, 7929234

Genes: CYP3A43, CYP2D6, CYP3A5, CYP2C18, CYP2E1, CYP2J2, CYP19A1, CYP1B1, CYP2C9, CYP2C8, CYP1A1, CYP1A2, CYP4B1, CYP2U1, CYP3A4, CYP3A7, CYP2C19, CYP2S1, CYP4F11, CYP4Z1, CYP4F12, CYP4X1, CYP4F8, CYP2B6, CYP2F1, CYP2A13, CYP2A7, CYP2A6, CYP3A7-CYP3A51P, CYP4A22, CYP4A11, EPHX2, EPHX1, ALOX5, GPX7, PRDX6, GPX8, GPX4, GPX2, GPX6, GPX3, GPX5, GPX1, ALOX12, CYP4F22, CYP4F2, CYP4F3, DHRS4, CBR1, CBR3, ALOX15, ALOX15B, PTGS2, PTGS1, MGST1, GSTO2, GSTP1, MGST2, GSTT2, GSTZ1, GSTT2B, GSTM1, GSTM5, GSTM3, MGST3, PTGES, GSTO1, HPGDS, GSTM4, GSTA4, GSTA3, GSTA5, GSTK1, GSTM2, GSTA1, GSTA2, ACAA1, HSD17B10, HADHA, ACOX3, ACOT7, ACOT8, ACOT2, ECHS1, SLC27A1, HSD17B4, BAAT, HADHB, HADH, SLC27A2, SLC27A3, AASDH, ACOX1, ACSF2, SLC27A4, ACAA2, ACSF3, ACOT4, ACOT1, AMACR, PTGR1, HSD17B12, TECRL, FAAH, PPT1, ACOT6, PPT2, EGFL8